blankName (saracardoso/Metabolic_Models): Beta oxidation of di-unsaturated fatty acids (n-6) (mitochondrial)
Organism: Homo sapiens
19 reactions and 16 genes.

reaction | equation | compartment | EC | gene rule | PMID
MAR03275 | FAD + linoleoyl-CoA => FADH2 + trans,cis,cis-2,9,12-octadecatrienoyl-CoA | mitochondria | 1.3.8.7, 1.3.8.8, 1.3.8.9, 1.3.99.- | ACADVL or ACADL or ACADM or ACAD9 | 8973539, 10407780, 11356167
MAR03277 | H2O + trans,cis,cis-2,9,12-octadecatrienoyl-CoA => (3S)-3-hydroxylinoleoyl-CoA | mitochondria | 4.2.1.17 | HADHA and EHHADH and ECHS1 | 9920399, 10407780, 7923814, 9568246
MAR03278 | (3S)-3-hydroxylinoleoyl-CoA + NAD+ => 3-oxolinoleoyl-CoA + H+ + NADH | mitochondria | 1.1.1.35, 1.1.1.211 | HSD17B10 and HADHA and HADH | 7846063
MAR03279 | 3-oxolinoleoyl-CoA + CoA => acetyl-CoA + cis,cis-palmito-7,10-dienoyl-CoA | mitochondria | 2.3.1.16, 1.1.1.211 | HADHA and HADHB and ACAA2 | 10407780, 9920399, 7923814, 9568246
MAR03280 | cis,cis-palmito-7,10-dienoyl-CoA + FAD => FADH2 + trans,cis,cis-2,7,10-hexadecatrienoyl-CoA | mitochondria | 1.3.8.7, 1.3.8.8, 1.3.8.9, 1.3.99.- | ACADVL or ACADL or ACADM or ACAD9 | 8973539, 10407780, 11356167
MAR03281 | H2O + trans,cis,cis-2,7,10-hexadecatrienoyl-CoA => (3S)-3-hydroxy-cis,cis-palmito-7,10-dienoyl-CoA | mitochondria | 4.2.1.17 | HADHA and EHHADH and ECHS1 | 9920399, 9568246, 7923814, 10407780, 7775433, 10407780
MAR03282 | (3S)-3-hydroxy-cis,cis-palmito-7,10-dienoyl-CoA + NAD+ => 3-oxo-cis,cis-7,10-hexadecadienoyl-CoA + H+ + NADH | mitochondria | 1.1.1.35, 1.1.1.211 | HSD17B10 and HADHA and HADH | 10407780, 7775433
MAR03283 | 3-oxo-cis,cis-7,10-hexadecadienoyl-CoA + CoA => acetyl-CoA + cis,cis-myristo-5,8-dienoyl-CoA | mitochondria | 2.3.1.16, 1.1.1.211 | HADHA and HADHB and ACAA2 | 10407780, 9568246, 7923814, 9920399, 7775433, 10407780
MAR03284 | cis,cis-myristo-5,8-dienoyl-CoA + FAD => FADH2 + trans-2-cis,cis-5,8-tetradecatrienoyl-CoA | mitochondria | 1.3.8.7, 1.3.8.8, 1.3.8.9, 1.3.99.- | ACADVL or ACADL or ACADM or ACAD9 | 8973539, 10407780, 11356167
MAR03285 | H2O + trans-2-cis,cis-5,8-tetradecatrienoyl-CoA => 3(S)-hydroxy-(5Z,8Z)-tetradecadienoyl-CoA | mitochondria | 4.2.1.17 | HADHA and EHHADH and ECHS1 | -
MAR03286 | 3(S)-hydroxy-(5Z,8Z)-tetradecadienoyl-CoA + NAD+ => 3-oxo-cis,cis-5,8-tetradecadienoyl-CoA + H+ + NADH | mitochondria | 1.1.1.35, 1.1.1.211 | HSD17B10 and HADHA and HADH | -
MAR03287 | 3-oxo-cis,cis-5,8-tetradecadienoyl-CoA + CoA => acetyl-CoA + cis,cis-3,6-dodecadienoyl-CoA | mitochondria | 2.3.1.16, 1.1.1.211 | HADHA and HADHB and ACAA2 | -
MAR03288 | cis,cis-3,6-dodecadienoyl-CoA => trans,cis-lauro-2,6-dienoyl-CoA | mitochondria | 5.3.3.8, 5.3.3.- | ECH1 or ECI1 or ECI2 or EHHADH | 10407780
MAR03290 | H2O + trans,cis-lauro-2,6-dienoyl-CoA => (3S)-3-hydroxydodec-cis-6-enoyl-CoA | mitochondria | 4.2.1.17 | HADHA and EHHADH and ECHS1 | 9920399, 10407780, 7923814, 9568246
MAR03292 | (3S)-3-hydroxydodec-cis-6-enoyl-CoA + NAD+ => 3-oxolaur-6-cis-enoyl-CoA + H+ + NADH | mitochondria | 1.1.1.35, 1.1.1.211 | HSD17B10 and HADHA and HADH | -
MAR03293 | 3-oxolaur-6-cis-enoyl-CoA + CoA => 4-cis-decenoyl-CoA + acetyl-CoA | mitochondria | 2.3.1.16, 1.1.1.211 | HADHA and HADHB and ACAA2 | 7923814, 9920399, 10407780, 9568246
MAR03294 | 4-cis-decenoyl-CoA + FAD => 2-trans-4-cis-decadienoyl-CoA + FADH2 | mitochondria | 1.3.8.7, 1.3.8.8, 1.3.8.9, 1.3.99.- | ACADVL or ACADL or ACADM or ACAD9 | 8973539, 10407780, 11356167
MAR03296 | 2-trans-4-cis-decadienoyl-CoA + H+ + NADH => NAD+ + trans-3-decenoyl-CoA | mitochondria | 1.3.1.34 | DECR1 or DECR2 | 7775433, 11356164
MAR03298 | (2E)-decenoyl-CoA <=> trans-3-decenoyl-CoA | mitochondria | 5.3.3.8 | ECI1 or ECI2 | 11356164, 7775433

Genes: ACADVL, ACADL, ACADM, ACAD9, HADHA, EHHADH, ECHS1, HSD17B10, HADH, HADHB, ACAA2, ECH1, ECI1, ECI2, DECR1, DECR2